A KEGG organism pathway
Organism: Ruegeria sp. YS9 (Prokaryotes > Bacteria > Alphaproteobacteria > Ruegeria)
Derived from the reference map by orthology, which does not show that the pathway is active here.
Only part of this genome's gene assignments is listed here.

[Reaction sequence 1 (genes listed for only part of it)]
(1) L-Aspartate => 4-Phospho-L-aspartate. ATP + L-Aspartate <=> ADP + 4-Phospho-L-aspartate (R00480, EC 2.7.2.4). Catalysed by aspartate kinase: NOR97_03690.
(2) 4-Phospho-L-aspartate => L-Aspartate 4-semialdehyde. L-Aspartate 4-semialdehyde + Orthophosphate + NADP+ <=> 4-Phospho-L-aspartate + NADPH + H+ (R02291, EC 1.2.1.11). Catalysed by aspartate-semialdehyde dehydrogenase: NOR97_15795.
(3) L-Aspartate 4-semialdehyde => (2S,4S)-4-Hydroxy-2,3,4,5-tetrahydrodipicolinate. L-Aspartate 4-semialdehyde + Pyruvate <=> (2S,4S)-4-Hydroxy-2,3,4,5-tetrahydrodipicolinate + H2O (R10147, EC 4.3.3.7). Catalysed by 4-hydroxy-tetrahydrodipicolinate synthase: dapA (NOR97_13325).
(4) (2S,4S)-4-Hydroxy-2,3,4,5-tetrahydrodipicolinate => 2,3,4,5-Tetrahydrodipicolinate. 2,3,4,5-Tetrahydrodipicolinate + NAD+ + H2O <=> (2S,4S)-4-Hydroxy-2,3,4,5-tetrahydrodipicolinate + NADH + H+ (R04198, EC 1.17.1.8). Catalysed by 4-hydroxy-tetrahydrodipicolinate reductase: dapB (NOR97_14110). Alternatively: 2,3,4,5-Tetrahydrodipicolinate + NADP+ + H2O <=> (2S,4S)-4-Hydroxy-2,3,4,5-tetrahydrodipicolinate + NADPH + H+ (R04199, EC 1.17.1.8). Catalysed by 4-hydroxy-tetrahydrodipicolinate reductase: dapB.
(5) 2,3,4,5-Tetrahydrodipicolinate => N-Succinyl-2-L-amino-6-oxoheptanedioate. Succinyl-CoA + 2,3,4,5-Tetrahydrodipicolinate + H2O <=> CoA + N-Succinyl-2-L-amino-6-oxoheptanedioate (R04365, EC 2.3.1.117). Catalysed by 2,3,4,5-tetrahydropyridine-2,6-dicarboxylate N-succinyltransferase: dapD (NOR97_13815).
(6) N-Succinyl-2-L-amino-6-oxoheptanedioate => N-Succinyl-LL-2,6-diaminoheptanedioate. Reaction R04475.
(7) N-Succinyl-LL-2,6-diaminoheptanedioate => LL-2,6-Diaminoheptanedioate. N-Succinyl-LL-2,6-diaminoheptanedioate + H2O <=> Succinate + LL-2,6-Diaminoheptanedioate (R02734, EC 3.5.1.18). Catalysed by succinyl-diaminopimelate desuccinylase: dapE (NOR97_13795).
(8) LL-2,6-Diaminoheptanedioate <=> meso-2,6-Diaminoheptanedioate (R02735, EC 5.1.1.7). Catalysed by diaminopimelate epimerase: dapF (NOR97_14840).
(9) meso-2,6-Diaminoheptanedioate => L-Lysine. meso-2,6-Diaminoheptanedioate <=> L-Lysine + CO2 (R00451, EC 4.1.1.20). Catalysed by diaminopimelate decarboxylase: lysA (NOR97_00905).

[Reaction sequence 2 (genes listed for only part of it)]
(1) Pyruvate => (S)-2-Acetolactate. (S)-2-Acetolactate + CO2 <=> 2 Pyruvate (R00226, EC 2.2.1.6). Catalysed by acetolactate synthase I/II/III large subunit: NOR97_04420, NOR97_09200, NOR97_12640, NOR97_12740, NOR97_17510; acetolactate synthase I/III small subunit: ilvN (NOR97_09205).
(2) (S)-2-Acetolactate <=> 3-Hydroxy-3-methyl-2-oxobutanoic acid (R05071, EC 1.1.1.86). Catalysed by ketol-acid reductoisomerase: ilvC (NOR97_05635).
(3) 3-Hydroxy-3-methyl-2-oxobutanoic acid => (R)-2,3-Dihydroxy-3-methylbutanoate. (R)-2,3-Dihydroxy-3-methylbutanoate + NADP+ <=> 3-Hydroxy-3-methyl-2-oxobutanoic acid + NADPH + H+ (R04440, EC 1.1.1.86). Catalysed by ketol-acid reductoisomerase: ilvC.
* Alternative to steps 2-3: (S)-2-Acetolactate => (R)-2,3-Dihydroxy-3-methylbutanoate. (R)-2,3-Dihydroxy-3-methylbutanoate + NADP+ <=> (S)-2-Acetolactate + NADPH + H+ (R04439, EC 1.1.1.86). Catalysed by ketol-acid reductoisomerase: ilvC.
(4) (R)-2,3-Dihydroxy-3-methylbutanoate => 3-Methyl-2-oxobutanoic acid. (R)-2,3-Dihydroxy-3-methylbutanoate <=> 3-Methyl-2-oxobutanoic acid + H2O (R04441, EC 4.2.1.9). Catalysed by dihydroxy-acid dehydratase: ilvD (NOR97_15905).
(5) 3-Methyl-2-oxobutanoic acid <=> L-Valine. Reaction R01214.
(6) New starting compound: 2-Oxobutanoate => (S)-2-Aceto-2-hydroxybutanoate. Pyruvate + 2-Oxobutanoate <=> (S)-2-Aceto-2-hydroxybutanoate + CO2 (R08648, EC 2.2.1.6). Catalysed by acetolactate synthase I/II/III large subunit: NOR97_04420, NOR97_09200, NOR97_12640, NOR97_12740, NOR97_17510; acetolactate synthase I/III small subunit: ilvN.
(7) (S)-2-Aceto-2-hydroxybutanoate <=> (R)-3-Hydroxy-3-methyl-2-oxopentanoate (R05069, EC 1.1.1.86). Catalysed by ketol-acid reductoisomerase: ilvC.
(8) (R)-3-Hydroxy-3-methyl-2-oxopentanoate => (R)-2,3-Dihydroxy-3-methylpentanoate. (R)-2,3-Dihydroxy-3-methylpentanoate + NADP+ <=> (R)-3-Hydroxy-3-methyl-2-oxopentanoate + NADPH + H+ (R05068, EC 1.1.1.86). Catalysed by ketol-acid reductoisomerase: ilvC.
(9) (R)-2,3-Dihydroxy-3-methylpentanoate => (S)-3-Methyl-2-oxopentanoic acid. (R)-2,3-Dihydroxy-3-methylpentanoate <=> (S)-3-Methyl-2-oxopentanoic acid + H2O (R05070, EC 4.2.1.9). Catalysed by dihydroxy-acid dehydratase: ilvD.
(10) (S)-3-Methyl-2-oxopentanoic acid <=> L-Isoleucine. Reaction R02199.

[Reaction sequence 3]
(1) Glycerone phosphate <=> D-Glyceraldehyde 3-phosphate. D-Glyceraldehyde 3-phosphate <=> Glycerone phosphate (R01015, EC 5.3.1.1). Catalysed by triosephosphate isomerase (TIM): tpiA (NOR97_06800).
(2) D-Glyceraldehyde 3-phosphate <=> 3-Phospho-D-glyceroyl phosphate. D-Glyceraldehyde 3-phosphate + Orthophosphate + NAD+ <=> 3-Phospho-D-glyceroyl phosphate + NADH + H+ (R01061, EC 1.2.1.12). Catalysed by glyceraldehyde 3-phosphate dehydrogenase (phosphorylating): NOR97_03225, gap (NOR97_06935), gap (NOR97_06945).
(3) 3-Phospho-D-glyceroyl phosphate <=> 3-Phospho-D-glycerate. ATP + 3-Phospho-D-glycerate <=> ADP + 3-Phospho-D-glyceroyl phosphate (R01512, EC 2.7.2.3). Catalysed by phosphoglycerate kinase: NOR97_09360.
(4) 3-Phospho-D-glycerate <=> 2-Phospho-D-glycerate. 2-Phospho-D-glycerate <=> 3-Phospho-D-glycerate (R01518, EC 5.4.2.12). Catalysed by 2,3-bisphosphoglycerate-independent phosphoglycerate mutase: gpmI (NOR97_18895).
(5) 2-Phospho-D-glycerate <=> Phosphoenolpyruvate. 2-Phospho-D-glycerate <=> Phosphoenolpyruvate + H2O (R00658, EC 4.2.1.11). Catalysed by enolase 1/2/3: eno (NOR97_08880).
(6) Phosphoenolpyruvate => Pyruvate. ATP + Pyruvate <=> ADP + Phosphoenolpyruvate (R00200, EC 2.7.1.40). Catalysed by pyruvate kinase: pyk (NOR97_02175).

[Reaction sequence 4 (genes listed for only part of it)]
(1) Phosphoenolpyruvate + D-Erythrose 4-phosphate => 2-Dehydro-3-deoxy-D-arabino-heptonate 7-phosphate. Reaction R01826.
(2) 2-Dehydro-3-deoxy-D-arabino-heptonate 7-phosphate => 3-Dehydroquinate. 2-Dehydro-3-deoxy-D-arabino-heptonate 7-phosphate <=> 3-Dehydroquinate + Orthophosphate (R03083, EC 4.2.3.4). Catalysed by 3-dehydroquinate synthase: aroB (NOR97_06390).
(3) 3-Dehydroquinate => 3-Dehydroshikimate. 3-Dehydroquinate <=> 3-Dehydroshikimate + H2O (R03084, EC 4.2.1.10). Catalysed by 3-dehydroquinate dehydratase II: aroQ (NOR97_07515).
(4) 3-Dehydroshikimate => Shikimate. Reaction R02413.
(5) Shikimate => Shikimate 3-phosphate. ATP + Shikimate <=> ADP + Shikimate 3-phosphate (R02412, EC 2.7.1.71). Catalysed by shikimate kinase: NOR97_06385.
(6) Shikimate 3-phosphate => 5-O-(1-Carboxyvinyl)-3-phosphoshikimate. Phosphoenolpyruvate + Shikimate 3-phosphate <=> Orthophosphate + 5-O-(1-Carboxyvinyl)-3-phosphoshikimate (R03460, EC 2.5.1.19). Catalysed by 3-phosphoshikimate 1-carboxyvinyltransferase: aroA (NOR97_03100).
(7) 5-O-(1-Carboxyvinyl)-3-phosphoshikimate => Chorismate. 5-O-(1-Carboxyvinyl)-3-phosphoshikimate <=> Chorismate + Orthophosphate (R01714, EC 4.2.3.5). Catalysed by chorismate synthase: aroC (NOR97_14885).

[Reaction sequence 5 (genes listed for only part of it)]
(1) L-Glutamate => N-Acetyl-L-glutamate. Acetyl-CoA + L-Glutamate <=> CoA + N-Acetyl-L-glutamate (R00259, EC 2.3.1.1). Catalysed by glutamate N-acetyltransferase / amino-acid N-acetyltransferase: argJ (NOR97_15690).
(2) N-Acetyl-L-glutamate => N-Acetyl-L-glutamate 5-phosphate. ATP + N-Acetyl-L-glutamate <=> ADP + N-Acetyl-L-glutamate 5-phosphate (R02649, EC 2.7.2.8). Catalysed by acetylglutamate kinase: argB (NOR97_01500).
(3) N-Acetyl-L-glutamate 5-phosphate => N-Acetyl-L-glutamate 5-semialdehyde. N-Acetyl-L-glutamate 5-semialdehyde + Orthophosphate + NADP+ <=> N-Acetyl-L-glutamate 5-phosphate + NADPH + H+ (R03443, EC 1.2.1.38). Catalysed by N-acetyl-gamma-glutamyl-phosphate reductase: argC (NOR97_07015).
(4) N-Acetyl-L-glutamate 5-semialdehyde => N-Acetylornithine. Reaction R02283.
(5) N-Acetylornithine => L-Ornithine. N-Acetylornithine + H2O <=> Acetate + L-Ornithine (R00669, EC 3.5.1.16). Catalysed by acetylornithine deacetylase: argE (NOR97_10475). Alternatively: N-Acetylornithine + L-Glutamate <=> L-Ornithine + N-Acetyl-L-glutamate (R02282, EC 2.3.1.35). Catalysed by glutamate N-acetyltransferase / amino-acid N-acetyltransferase: argJ.

[Reaction sequence 6]
(1) D-Fructose 6-phosphate + D-Glyceraldehyde 3-phosphate <=> D-Erythrose 4-phosphate + D-Xylulose 5-phosphate (R01067, EC 2.2.1.1). Catalysed by transketolase: tkt (NOR97_06955).
(2) D-Erythrose 4-phosphate + D-Fructose 6-phosphate <=> Sedoheptulose 7-phosphate + D-Glyceraldehyde 3-phosphate. Sedoheptulose 7-phosphate + D-Glyceraldehyde 3-phosphate <=> D-Erythrose 4-phosphate + D-Fructose 6-phosphate (R08575, EC 2.2.1.2). Catalysed by transaldolase: fsa (NOR97_03330).
(3) Sedoheptulose 7-phosphate + D-Glyceraldehyde 3-phosphate <=> D-Ribose 5-phosphate + D-Xylulose 5-phosphate (R01641, EC 2.2.1.1). Catalysed by transketolase: tkt.
(4) D-Xylulose 5-phosphate <=> D-Ribulose 5-phosphate. D-Ribulose 5-phosphate <=> D-Xylulose 5-phosphate (R01529, EC 5.1.3.1). Catalysed by ribulose-phosphate 3-epimerase: rpe (NOR97_02805).
(5) D-Ribulose 5-phosphate <=> D-Ribose 5-phosphate. D-Ribose 5-phosphate <=> D-Ribulose 5-phosphate (R01056, EC 5.3.1.6). Catalysed by ribose 5-phosphate isomerase A: rpiA (NOR97_05445); ribose 5-phosphate isomerase B: rpiB (NOR97_12425).

[Reaction sequence 7 (genes listed for only part of it)]
(1) Chorismate => Anthranilate. Chorismate + Ammonia <=> Anthranilate + Pyruvate + H2O (R00985, EC 4.1.3.27). Catalysed by anthranilate synthase component I: trpE (NOR97_08175). Alternatively: Chorismate + L-Glutamine <=> Anthranilate + Pyruvate + L-Glutamate (R00986, EC 4.1.3.27). Catalysed by anthranilate synthase component I: trpE.
(2) Anthranilate => N-(5-Phospho-D-ribosyl)anthranilate. Reaction R01073.
(3) N-(5-Phospho-D-ribosyl)anthranilate => 1-(2-Carboxyphenylamino)-1-deoxy-D-ribulose 5-phosphate. Reaction R03509.
(4) 1-(2-Carboxyphenylamino)-1-deoxy-D-ribulose 5-phosphate => Indoleglycerol phosphate. 1-(2-Carboxyphenylamino)-1-deoxy-D-ribulose 5-phosphate <=> Indoleglycerol phosphate + CO2 + H2O (R03508, EC 4.1.1.48). Catalysed by indole-3-glycerol phosphate synthase: trpC (NOR97_08195).
(5) Indoleglycerol phosphate => L-Tryptophan. L-Serine + Indoleglycerol phosphate <=> L-Tryptophan + D-Glyceraldehyde 3-phosphate + H2O (R02722, EC 4.2.1.20). Catalysed by tryptophan synthase alpha chain: trpA (NOR97_03185); tryptophan synthase beta chain: trpB (NOR97_03150).

[Reaction sequence 8]
(1) 3-Phospho-D-glycerate <=> 3-Phosphonooxypyruvate. 3-Phospho-D-glycerate + NAD+ <=> 3-Phosphonooxypyruvate + NADH + H+ (R01513, EC 1.1.1.95). Catalysed by D-3-phosphoglycerate dehydrogenase / 2-oxoglutarate reductase: serA (NOR97_13915).
(2) 3-Phosphonooxypyruvate <=> O-Phospho-L-serine. O-Phospho-L-serine + 2-Oxoglutarate <=> 3-Phosphonooxypyruvate + L-Glutamate (R04173, EC 2.6.1.52). Catalysed by phosphoserine aminotransferase: NOR97_13920.
(3) O-Phospho-L-serine => L-Serine. O-Phospho-L-serine + H2O <=> L-Serine + Orthophosphate (R00582, EC 3.1.3.3). Catalysed by phosphoserine phosphatase: serB (NOR97_13905).

[Reaction sequence 9]
(1) Oxaloacetate + Acetyl-CoA => Citrate. Citrate + CoA <=> Acetyl-CoA + H2O + Oxaloacetate (R00351, EC 2.3.3.1). Catalysed by citrate synthase: gltA (NOR97_08225).
(2) Citrate => Isocitrate. Citrate <=> cis-Aconitate + H2O (R01325, EC 4.2.1.3). Catalysed by aconitate hydratase 2 / 2-methylisocitrate dehydratase: NOR97_00200; aconitate hydratase A / 2-methylisocitrate dehydratase: acnA (NOR97_09680). Then: Isocitrate <=> cis-Aconitate + H2O (R01900, EC 4.2.1.3). Catalysed by aconitate hydratase 2 / 2-methylisocitrate dehydratase: NOR97_00200; aconitate hydratase A / 2-methylisocitrate dehydratase: acnA. Alternatively: Citrate <=> Isocitrate (R01324, EC 4.2.1.3). Catalysed by aconitate hydratase 2 / 2-methylisocitrate dehydratase: NOR97_00200; aconitate hydratase A / 2-methylisocitrate dehydratase: acnA.
(3) Isocitrate => 2-Oxoglutarate. Isocitrate + NADP+ <=> Oxalosuccinate + NADPH + H+ (R01899, EC 1.1.1.42). Catalysed by isocitrate dehydrogenase: NOR97_18505. Then: Oxalosuccinate <=> 2-Oxoglutarate + CO2 (R00268, EC 1.1.1.42). Catalysed by isocitrate dehydrogenase: NOR97_18505. Alternatively: Isocitrate + NADP+ <=> 2-Oxoglutarate + CO2 + NADPH + H+ (R00267, EC 1.1.1.42). Catalysed by isocitrate dehydrogenase: NOR97_18505.

[Reaction sequence 10 (genes listed for only part of it)]
(1) 5-Phospho-alpha-D-ribose 1-diphosphate => 1-(5-Phospho-D-ribosyl)-ATP. 1-(5-Phospho-D-ribosyl)-ATP + Diphosphate <=> ATP + 5-Phospho-alpha-D-ribose 1-diphosphate (R01071, EC 2.4.2.17). Catalysed by ATP phosphoribosyltransferase: hisG (NOR97_16965); ATP phosphoribosyltransferase regulatory subunit: NOR97_16960.
(2) 1-(5-Phospho-D-ribosyl)-ATP => Phosphoribosyl-AMP. 1-(5-Phospho-D-ribosyl)-ATP + H2O <=> Phosphoribosyl-AMP + Diphosphate (R04035, EC 3.6.1.31). Catalysed by phosphoribosyl-ATP pyrophosphohydrolase: NOR97_10880.
(3) Phosphoribosyl-AMP => 5-(5-Phospho-D-ribosylaminoformimino)-1-(5-phosphoribosyl)-imidazole-4-carboxamide. Phosphoribosyl-AMP + H2O <=> 5-(5-Phospho-D-ribosylaminoformimino)-1-(5-phosphoribosyl)-imidazole-4-carboxamide (R04037, EC 3.5.4.19). Catalysed by phosphoribosyl-AMP cyclohydrolase: hisI (NOR97_07335).
(4) 5-(5-Phospho-D-ribosylaminoformimino)-1-(5-phosphoribosyl)-imidazole-4-carboxamide <=> N-(5'-Phospho-D-1'-ribulosylformimino)-5-amino-1-(5''-phospho-D-ribosyl)-4-imidazolecarboxamide (R04640, EC 5.3.1.16). Catalysed by phosphoribosylformimino-5-aminoimidazole carboxamide ribotide isomerase: NOR97_09515, hisA (NOR97_10855).
(5) N-(5'-Phospho-D-1'-ribulosylformimino)-5-amino-1-(5''-phospho-D-ribosyl)-4-imidazolecarboxamide => D-erythro-1-(Imidazol-4-yl)glycerol 3-phosphate. N-(5'-Phospho-D-1'-ribulosylformimino)-5-amino-1-(5''-phospho-D-ribosyl)-4-imidazolecarboxamide + L-Glutamine <=> D-erythro-1-(Imidazol-4-yl)glycerol 3-phosphate + 1-(5'-Phosphoribosyl)-5-amino-4-imidazolecarboxamide + L-Glutamate (R04558, EC 4.3.2.10). Catalysed by imidazole glycerol-phosphate synthase subunit HisF: hisF (NOR97_10875); imidazole glycerol-phosphate synthase subunit HisH: hisH (NOR97_10845).
(6) D-erythro-1-(Imidazol-4-yl)glycerol 3-phosphate => 3-(Imidazol-4-yl)-2-oxopropyl phosphate. D-erythro-1-(Imidazol-4-yl)glycerol 3-phosphate <=> 3-(Imidazol-4-yl)-2-oxopropyl phosphate + H2O (R03457, EC 4.2.1.19). Catalysed by imidazoleglycerol-phosphate dehydratase: hisB (NOR97_10840).
(7) 3-(Imidazol-4-yl)-2-oxopropyl phosphate => L-Histidinol phosphate. L-Histidinol phosphate + 2-Oxoglutarate <=> 3-(Imidazol-4-yl)-2-oxopropyl phosphate + L-Glutamate (R03243, EC 2.6.1.9). Catalysed by histidinol-phosphate aminotransferase: NOR97_03720, hisC (NOR97_12510), NOR97_19345.
(8) L-Histidinol phosphate => L-Histidinol. Reaction R03013.
(9) L-Histidinol => L-Histidinal. L-Histidinol + NAD+ <=> L-Histidinal + NADH + H+ (R03012, EC 1.1.1.23). Catalysed by histidinol dehydrogenase: hisD (NOR97_11660).
(10) L-Histidinal => L-Histidine. L-Histidinal + H2O + NAD+ <=> L-Histidine + NADH + H+ (R01163, EC 1.1.1.23). Catalysed by histidinol dehydrogenase: hisD.

[Reaction sequence 11 (genes listed for only part of it)]
(1) L-Aspartate => 4-Phospho-L-aspartate. Reaction R00480 (NOR97_03690), as in step 1 of reaction sequence 1.
(2) 4-Phospho-L-aspartate => L-Aspartate 4-semialdehyde. Reaction R02291 (NOR97_15795), as in step 2 of reaction sequence 1.
(3) L-Aspartate 4-semialdehyde => L-Homoserine. L-Homoserine + NAD+ <=> L-Aspartate 4-semialdehyde + NADH + H+ (R01773, EC 1.1.1.3). Catalysed by homoserine dehydrogenase: NOR97_05175. Alternatively: L-Homoserine + NADP+ <=> L-Aspartate 4-semialdehyde + NADPH + H+ (R01775, EC 1.1.1.3). Catalysed by homoserine dehydrogenase: NOR97_05175.
(4) L-Homoserine => O-Succinyl-L-homoserine. Succinyl-CoA + L-Homoserine <=> CoA + O-Succinyl-L-homoserine (R01777, EC 2.3.1.46). Catalysed by homoserine O-succinyltransferase/O-acetyltransferase: metA (NOR97_06590).
(5) O-Succinyl-L-homoserine => L-Cystathionine. Reaction R03260.
(6) From the product of step 3: L-Homoserine => O-Phospho-L-homoserine. Reaction R01771.
(7) O-Phospho-L-homoserine => L-Cystathionine. Reaction R13363.
(8) L-Cystathionine => L-Homocysteine. Reaction R01286.
(9) L-Homocysteine => L-Methionine. Reaction R00946 or R04405.

[Reaction sequence 12 (genes listed for only part of it)]
(1) Ammonia => Carbamoyl phosphate. Reaction R00149.
(2) Carbamoyl phosphate + L-Ornithine => L-Citrulline. Carbamoyl phosphate + L-Ornithine <=> Orthophosphate + L-Citrulline (R01398, EC 2.1.3.3). Catalysed by ornithine carbamoyltransferase: argF (NOR97_03790).
(3) L-Citrulline + L-Aspartate => N-(L-Arginino)succinate. Reaction R01954.
(4) N-(L-Arginino)succinate => L-Arginine + Fumarate. N-(L-Arginino)succinate <=> Fumarate + L-Arginine (R01086, EC 4.3.2.1). Catalysed by argininosuccinate lyase: argH (NOR97_00880).
(5) L-Arginine => L-Ornithine + Urea. L-Arginine + H2O <=> L-Ornithine + Urea (R00551, EC 3.5.3.1). Catalysed by arginase: rocF (NOR97_06190).

[Reaction sequence 13 (genes listed for only part of it)]
(1) Pyruvate => (R)-2-Methylmalate. Reaction R07399.
(2) (R)-2-Methylmalate => 2-Methylmaleate. (R)-2-Methylmalate <=> 2-Methylmaleate + H2O (R03896, EC 4.2.1.35). Catalysed by 3-isopropylmalate/(R)-2-methylmalate dehydratase large subunit: leuC (NOR97_15985); 3-isopropylmalate/(R)-2-methylmalate dehydratase small subunit: leuD (NOR97_15975).
(3) 2-Methylmaleate => D-erythro-3-Methylmalate. 2-Methylmaleate + H2O <=> D-erythro-3-Methylmalate (R03898, EC 4.2.1.35). Catalysed by 3-isopropylmalate/(R)-2-methylmalate dehydratase large subunit: leuC; 3-isopropylmalate/(R)-2-methylmalate dehydratase small subunit: leuD.
(4) D-erythro-3-Methylmalate => 2-Oxobutanoate. 2-Oxobutanoate + CO2 + NADH + H+ <=> D-erythro-3-Methylmalate + NAD+ (R00994, EC 1.1.1.85). Catalysed by 3-isopropylmalate dehydrogenase: leuB (NOR97_15945).

[Further reactions]
* N-Acetyl-L-citrulline => L-Citrulline. N-Acetyl-L-citrulline + H2O <=> Acetate + L-Citrulline (R09107, EC 3.5.1.16). Catalysed by acetylornithine deacetylase: argE.
* L-Threonine => 2-Oxobutanoate. L-Threonine <=> 2-Oxobutanoate + Ammonia (R00996, EC 4.3.1.19). Catalysed by threonine dehydratase: NOR97_03005, NOR97_13825, ilvA (NOR97_15495), NOR97_19995.
* L-Methionine => S-Adenosyl-L-methionine. Orthophosphate + Diphosphate + S-Adenosyl-L-methionine <=> ATP + L-Methionine + H2O (R00177, EC 2.5.1.6). Catalysed by S-adenosylmethionine synthetase: metK (NOR97_03090).
* L-Cystathionine => L-Cysteine. L-Cystathionine + H2O <=> L-Cysteine + Ammonia + 2-Oxobutanoate (R01001, EC 4.4.1.1). Catalysed by cystathionine gamma-lyase: NOR97_13835.
* O-Phospho-L-homoserine => L-Threonine. O-Phospho-L-homoserine + H2O <=> L-Threonine + Orthophosphate (R01466, EC 4.2.3.1). Catalysed by threonine synthase: thrC (NOR97_03590).
* D-Fructose 1,6-bisphosphate <=> D-Glyceraldehyde 3-phosphate. D-Fructose 1,6-bisphosphate <=> Glycerone phosphate + D-Glyceraldehyde 3-phosphate (R01068, EC 4.1.2.13). Catalysed by fructose-bisphosphate aldolase, class I: NOR97_07120; fructose-bisphosphate aldolase, class II: NOR97_01880.
* L-Glutamate => L-Glutamyl 5-phosphate. ATP + L-Glutamate <=> ADP + L-Glutamyl 5-phosphate (R00239, EC 2.7.2.11). Catalysed by glutamate 5-kinase: proB (NOR97_07470).
* Phenylpyruvate => L-Phenylalanine. L-Phenylalanine + 2-Oxoglutarate <=> Phenylpyruvate + L-Glutamate (R00694, EC 2.6.1.1, 2.6.1.9). Catalysed by aspartate aminotransferase: NOR97_05845, NOR97_10050, NOR97_16805; aspartate aminotransferase: NOR97_15925; histidinol-phosphate aminotransferase: NOR97_03720, hisC, NOR97_19345.
* 3-(4-Hydroxyphenyl)pyruvate => L-Tyrosine. L-Tyrosine + 2-Oxoglutarate <=> 3-(4-Hydroxyphenyl)pyruvate + L-Glutamate (R00734, EC 2.6.1.1, 2.6.1.9). Catalysed by aspartate aminotransferase: NOR97_05845, NOR97_10050, NOR97_16805; aspartate aminotransferase: NOR97_15925; histidinol-phosphate aminotransferase: NOR97_03720, hisC, NOR97_19345.
* L-Serine => O-Acetyl-L-serine. L-Serine + Acetyl-CoA <=> O-Acetyl-L-serine + CoA (R00586, EC 2.3.1.30). Catalysed by serine O-acetyltransferase: cysE (NOR97_09390).
* D-Ribose 5-phosphate => 5-Phospho-alpha-D-ribose 1-diphosphate. ATP + D-Ribose 5-phosphate <=> AMP + 5-Phospho-alpha-D-ribose 1-diphosphate (R01049, EC 2.7.6.1). Catalysed by ribose-phosphate pyrophosphokinase: NOR97_04780, NOR97_12420.
* Pyruvate => Oxaloacetate. ATP + Pyruvate + HCO3- <=> ADP + Orthophosphate + Oxaloacetate (R00344, EC 6.4.1.1). Catalysed by pyruvate carboxylase: NOR97_10805.
* 3-Methyl-2-oxobutanoic acid => alpha-Isopropylmalate. alpha-Isopropylmalate + CoA <=> Acetyl-CoA + 3-Methyl-2-oxobutanoic acid + H2O (R01213, EC 2.3.3.13). Catalysed by 2-isopropylmalate synthase: NOR97_01315.
* alpha-Isopropylmalate => (2R,3S)-3-Isopropylmalate. (2R,3S)-3-Isopropylmalate <=> alpha-Isopropylmalate (R10170, EC 4.2.1.33). Catalysed by 3-isopropylmalate/(R)-2-methylmalate dehydratase large subunit: leuC; 3-isopropylmalate/(R)-2-methylmalate dehydratase small subunit: leuD.
* (2R,3S)-3-Isopropylmalate => 4-Methyl-2-oxopentanoate. (2R,3S)-3-Isopropylmalate + NAD+ <=> 4-Methyl-2-oxopentanoate + CO2 + NADH + H+ (R10052, EC 1.1.1.85). Catalysed by 3-isopropylmalate dehydrogenase: leuB.
* L-Aspartate <=> Oxaloacetate. L-Aspartate + 2-Oxoglutarate <=> Oxaloacetate + L-Glutamate (R00355, EC 2.6.1.1). Catalysed by aspartate aminotransferase: NOR97_05845, NOR97_10050, NOR97_16805; aspartate aminotransferase: NOR97_15925.
* L-Aspartate => L-Asparagine. ATP + L-Aspartate + L-Glutamine + H2O <=> AMP + Diphosphate + L-Asparagine + L-Glutamate (R00578, EC 6.3.5.4). Catalysed by asparagine synthase (glutamine-hydrolysing): asnB (NOR97_20450).
* L-Glutamate => L-Glutamine. ATP + L-Glutamate + Ammonia <=> ADP + Orthophosphate + L-Glutamine (R00253, EC 6.3.1.2). Catalysed by glutamine synthetase: glnA (NOR97_09605), NOR97_09910, NOR97_09920, NOR97_11435.
* L-Glutamine => L-Glutamate. 2 L-Glutamate + NADP+ <=> L-Glutamine + 2-Oxoglutarate + NADPH + H+ (R00114, EC 1.4.1.13). Catalysed by glutamate synthase (NADPH) large chain: gltB (NOR97_15130); glutamate synthase (NADPH) small chain: NOR97_15140.
* L-Threonine <=> Glycine. L-Threonine <=> Glycine + Acetaldehyde (R00751, EC 4.1.2.48). Catalysed by threonine aldolase: NOR97_12405.
* Glycine <=> L-Serine. 5,10-Methylenetetrahydrofolate + Glycine + H2O <=> Tetrahydrofolate + L-Serine (R00945, EC 2.1.2.1). Catalysed by glycine hydroxymethyltransferase: NOR97_04185, NOR97_16630, NOR97_17620, NOR97_17670.
* L-Serine => Pyruvate. L-Serine <=> Pyruvate + Ammonia (R00220, EC 4.3.1.17, 4.3.1.19). Catalysed by L-serine dehydratase: NOR97_05435; threonine dehydratase: NOR97_03005, NOR97_13825, ilvA, NOR97_19995.
* L-Histidinol => L-Histidine. L-Histidinol + 2 NAD+ + H2O <=> L-Histidine + 2 NADH + 2 H+ (R01158, EC 1.1.1.23). Catalysed by histidinol dehydrogenase: hisD.

Name of this pathway: Biosynthesis of amino acids - Ruegeria sp. YS9
KEGG pathway ruy01230
Class: Pathway map

[Modules complete in this genome]
* Valine/isoleucine biosynthesis, pyruvate => valine / 2-oxobutanoate => isoleucine (M00019)
* Serine biosynthesis, glycerate-3P => serine (M00020)
* Cysteine biosynthesis, serine => cysteine (M00021)
* Shikimate pathway, phosphoenolpyruvate + erythrose-4P => chorismate (M00022)
* Tryptophan biosynthesis, chorismate => tryptophan (M00023)
* Ornithine biosynthesis, glutamate => ornithine (M00028)
* Citrate cycle, first carbon oxidation, oxaloacetate => 2-oxoglutarate (M00010)
* Glycolysis, core module involving three-carbon compounds (M00002)
* PRPP biosynthesis, ribose-5P => PRPP (M00005)
* Pentose phosphate pathway, non-oxidative phase, fructose-6P => ribose-5P (M00007)
* Proline biosynthesis, glutamate => proline (M00015)
* Lysine biosynthesis, succinyl-DAP pathway, aspartate => lysine (M00016)
* Isoleucine biosynthesis, threonine => 2-oxobutanoate => isoleucine (M00570)
* Leucine biosynthesis, 2-oxoisovalerate => 2-oxoisocaproate (M00432)
